A KEGG organism pathway
Organism: Hydrogenophaga sp. PAMC20947 (Prokaryotes > Bacteria > Betaproteobacteria > Hydrogenophaga)
Derived from the reference map by orthology, which does not show that the pathway is active here.

[Reaction sequence 1 (genes listed for only part of it)]
1. Propanoyl-CoA => (S)-Methylmalonyl-CoA. ATP + Propanoyl-CoA + HCO3- <=> ADP + Orthophosphate + (S)-Methylmalonyl-CoA (R01859, EC 6.4.1.3). Catalysed by propionyl-CoA carboxylase alpha subunit: E5678_06650; propionyl-CoA carboxylase beta subunit: E5678_06655.
2. (S)-Methylmalonyl-CoA <=> (R)-Methylmalonyl-CoA. Reaction R02765. No gene is listed for this step.
3. (R)-Methylmalonyl-CoA <=> Succinyl-CoA (R00833, EC 5.4.99.2). Catalysed by methylmalonyl-CoA mutase: scpA (E5678_06665).

[Further reactions]
- Propanoyl-CoA <=> Propenoyl-CoA. Electron-transferring flavoprotein + Propanoyl-CoA <=> Reduced electron-transferring flavoprotein + Propenoyl-CoA (R04432, EC 1.3.8.1). Catalysed by butyryl-CoA dehydrogenase: E5678_14145.
- Propenoyl-CoA <=> 3-Hydroxypropionyl-CoA. 3-Hydroxypropionyl-CoA <=> Propenoyl-CoA + H2O (R03045, EC 4.2.1.17). Catalysed by enoyl-CoA hydratase: E5678_20735; 3-hydroxyacyl-CoA dehydrogenase / enoyl-CoA hydratase / 3-hydroxybutyryl-CoA epimerase: E5678_04105.
- 3-Oxopropanoate => Acetyl-CoA. 3-Oxopropanoate + CoA + NAD+ <=> Acetyl-CoA + CO2 + NADH + H+ (R00705, EC 1.2.1.18, 1.2.1.27). Catalysed by malonate-semialdehyde dehydrogenase (acetylating) / methylmalonate-semialdehyde dehydrogenase: E5678_18960.
- 3-Oxopropanoate => Acetyl-CoA. 3-Oxopropanoate + CoA + NADP+ <=> Acetyl-CoA + CO2 + NADPH + H+ (R00706, EC 1.2.1.18). Catalysed by malonate-semialdehyde dehydrogenase (acetylating) / methylmalonate-semialdehyde dehydrogenase: E5678_18960.
- (Z)-But-2-ene-1,2,3-tricarboxylate <=> (2S,3R)-3-Hydroxybutane-1,2,3-tricarboxylate. (2S,3R)-3-Hydroxybutane-1,2,3-tricarboxylate <=> (Z)-But-2-ene-1,2,3-tricarboxylate + H2O (R04425, EC 4.2.1.99). Catalysed by aconitate hydratase 2 / 2-methylisocitrate dehydratase: acnB (E5678_01075); aconitate hydratase A / 2-methylisocitrate dehydratase: E5678_01095, acnA (E5678_05520).
- (2S,3R)-3-Hydroxybutane-1,2,3-tricarboxylate <=> Succinate. (2S,3R)-3-Hydroxybutane-1,2,3-tricarboxylate <=> Pyruvate + Succinate (R00409, EC 4.1.3.30). Catalysed by isocitrate/methylisocitrate lyase: aceA (E5678_03180).
- Propanoyl-CoA <=> Propionyladenylate. Propionyladenylate + CoA <=> AMP + Propanoyl-CoA (R00926, EC 6.2.1.1, 6.2.1.17). Catalysed by acetyl-CoA synthetase: acs (E5678_03075), E5678_10535; propionyl-CoA synthetase: E5678_03880.
- Propionyladenylate <=> Propanoate. ATP + Propanoate <=> Diphosphate + Propionyladenylate (R01354, EC 6.2.1.1, 6.2.1.17). Catalysed by acetyl-CoA synthetase: acs, E5678_10535; propionyl-CoA synthetase: E5678_03880.
- Propanoyl phosphate <=> Propanoyl-CoA. Propanoyl-CoA + Orthophosphate <=> Propanoyl phosphate + CoA (R00921, EC 2.3.1.8). Catalysed by phosphate acetyltransferase: E5678_18815.
- Thiamin diphosphate + 2-Oxobutanoate => 2-(alpha-Hydroxypropyl)thiamine diphosphate. 2-Oxobutanoate + Thiamin diphosphate <=> 2-(alpha-Hydroxypropyl)thiamine diphosphate + CO2 (R10996, EC 1.2.4.4). Catalysed by 2-oxoisovalerate dehydrogenase E1 component subunit alpha: E5678_05510; 2-oxoisovalerate dehydrogenase E1 component subunit beta: E5678_05505.
- 2-(alpha-Hydroxypropyl)thiamine diphosphate + Enzyme N6-(lipoyl)lysine <=> Enzyme N6-(S-propyldihydrolipoyl)lysine + Thiamin diphosphate (R10997, EC 1.2.4.4). Catalysed by 2-oxoisovalerate dehydrogenase E1 component subunit alpha: E5678_05510; 2-oxoisovalerate dehydrogenase E1 component subunit beta: E5678_05505.
- Enzyme N6-(S-propyldihydrolipoyl)lysine => Enzyme N6-(dihydrolipoyl)lysine + Propanoyl-CoA. Propanoyl-CoA + Enzyme N6-(dihydrolipoyl)lysine <=> CoA + Enzyme N6-(S-propyldihydrolipoyl)lysine (R10998, EC 2.3.1.168). Catalysed by 2-oxoisovalerate dehydrogenase E2 component (dihydrolipoyl transacylase): E5678_05500.
- Enzyme N6-(dihydrolipoyl)lysine => Enzyme N6-(lipoyl)lysine. Enzyme N6-(dihydrolipoyl)lysine + NAD+ <=> Enzyme N6-(lipoyl)lysine + NADH + H+ (R07618, EC 1.8.1.4). Catalysed by dihydrolipoyl dehydrogenase: lpdA (E5678_03820), lpdA (E5678_03900).
- Propanoate <=> Propanoyl phosphate. ATP + Propanoate <=> ADP + Propanoyl phosphate (R01353, EC 2.7.2.1). Catalysed by acetate kinase: E5678_18810.
- Propenoyl-CoA => Propanoyl-CoA. Propanoyl-CoA + NADP+ <=> Propenoyl-CoA + NADPH + H+ (R00919, EC 1.3.1.-). Catalysed by acrylyl-CoA reductase (NADPH): E5678_08320.
- 3-Oxopropanoate <=> beta-Alanine. L-Alanine + 3-Oxopropanoate <=> Pyruvate + beta-Alanine (R00907, EC 2.6.1.18). Catalysed by beta-alanine--pyruvate transaminase: E5678_17935.
- beta-Alanine <=> 3-Oxopropanoate. beta-Alanine + 2-Oxoglutarate <=> 3-Oxopropanoate + L-Glutamate (R00908, EC 2.6.1.19). Catalysed by 4-aminobutyrate aminotransferase: gabT (E5678_17020).
- Acetyl-CoA => Malonyl-CoA. ATP + Acetyl-CoA + HCO3- <=> ADP + Orthophosphate + Malonyl-CoA (R00742, EC 6.4.1.2). Catalysed by acetyl-CoA carboxylase, biotin carboxylase subunit: accC (E5678_20580); acetyl-CoA carboxylase carboxyl transferase subunit alpha: E5678_02795; acetyl-CoA carboxylase carboxyl transferase subunit beta: E5678_00975; acetyl-CoA carboxylase biotin carboxyl carrier protein: E5678_18775, E5678_20575.
- Malonyl-CoA => Acetyl-CoA. Malonyl-CoA <=> Acetyl-CoA + CO2 (R00233, EC 4.1.1.9). Catalysed by malonyl-CoA decarboxylase: E5678_07045.
- (S)-Methylmalonate semialdehyde => Propanoyl-CoA. (S)-Methylmalonate semialdehyde + CoA + NAD+ <=> Propanoyl-CoA + CO2 + NADH + H+ (R00935, EC 1.2.1.27). Catalysed by malonate-semialdehyde dehydrogenase (acetylating) / methylmalonate-semialdehyde dehydrogenase: E5678_18960.
- Succinate <=> Succinyl-CoA. ATP + Succinate + CoA <=> ADP + Orthophosphate + Succinyl-CoA (R00405, EC 6.2.1.5). Catalysed by succinyl-CoA synthetase alpha subunit: sucD (E5678_17980); succinyl-CoA synthetase beta subunit: sucC (E5678_17975).
- Glycerone phosphate => Methylglyoxal. Glycerone phosphate <=> Methylglyoxal + Orthophosphate (R01016, EC 4.2.3.3). Catalysed by methylglyoxal synthase: E5678_07985.
- Methylglyoxal => Hydroxyacetone. Methylglyoxal + NADPH + H+ <=> Hydroxyacetone + NADP+ (R02528, EC 1.1.1.-). Catalysed by NADP-dependent alcohol dehydrogenase: E5678_15050.

[Compounds on the reference map, across all species]
Acetyl-CoA; Succinate; Thiamin diphosphate; Malonyl-CoA; Succinyl-CoA; beta-Alanine; Propanoyl-CoA; 2-Oxobutanoate; Glycerone phosphate; Propanoate; (S)-Lactate; 3-Oxopropanoate; (S)-Lactaldehyde; Propanal; Acrylic acid; Methylglyoxal; Propane-1,2-diol; (S)-Methylmalonyl-CoA; Propynoate; Lactoyl-CoA; Propenoyl-CoA; 3-Hydroxypropanoate; (R)-Methylmalonyl-CoA; Methylmalonate; 2-Methylcitrate; beta-Alanyl-CoA; Propanoyl phosphate; (Z)-But-2-ene-1,2,3-tricarboxylate; (2S,3R)-3-Hydroxybutane-1,2,3-tricarboxylate; Hydroxyacetone; 3-Hydroxypropionyl-CoA; Propane-1-ol; Propionyladenylate; 2-Hydroxybutanoic acid; 3-Oxopropionyl-CoA; (S)-Methylmalonate semialdehyde; Enzyme N6-(lipoyl)lysine; Enzyme N6-(dihydrolipoyl)lysine; 2-(alpha-Hydroxypropyl)thiamine diphosphate; Enzyme N6-(S-propyldihydrolipoyl)lysine; 2-Methyl-trans-aconitate

Name of this pathway: Propanoate metabolism - Hydrogenophaga sp. PAMC20947
KEGG pathway hyc00640
Class: Metabolism > Carbohydrate metabolism

[Related pathways]
- Glycolysis / Gluconeogenesis; Citrate cycle (TCA cycle); Glycine, serine and threonine metabolism; Cysteine and methionine metabolism; Valine, leucine and isoleucine degradation; beta-Alanine metabolism; Pyruvate metabolism; C5-Branched dibasic acid metabolism; Pantothenate and CoA biosynthesis
